One subsystem of SRR9220417.asm1 (Gibbons-Lab/2021_microbiome_course_data), a genome-scale metabolic model of an organism or community that the file does not name: 8 reactions and 1 gene.
The model file names no subsystems; reactions are grouped by the subsystem or pathway that their identifiers have in BiGG, VMH, KEGG or MetaCyc, so a group may be only a fragment of its pathway.

1. NADH hydratase
   H2O + NADH -> (R)-NADHX  (cytosol)
   Genes: k141_108_11 (can also be spontaneous)

2. NADHX epimerase
   Adenosine 5'-(3-{5-[(2S)-5-carbamoyl-2-hydroxy-3,4-dihydropyridin-1-yl]-5-deoxy-?-D-ribofuranosyl} dihydrogen diphosphate) <-> (R)-NADHX  (cytosol)

3. NADH hydratase
   H2O + NADH -> Adenosine 5'-(3-{5-[(2S)-5-carbamoyl-2-hydroxy-3,4-dihydropyridin-1-yl]-5-deoxy-?-D-ribofuranosyl} dihydrogen diphosphate)  (cytosol)
   Genes: k141_108_11 (can also be spontaneous)

4. NADHX dehydratase
   ADP + Adenosine 5'-(3-{5-[(2S)-5-carbamoyl-2-hydroxy-3,4-dihydropyridin-1-yl]-5-deoxy-?-D-ribofuranosyl} dihydrogen diphosphate) -> AMP + H+ + NADH + Phosphate  (cytosol)

5. NADPH hydratase
   H2O + NADPH -> (R)-NADPHX  (cytosol)
   Genes: k141_108_11 (can also be spontaneous)

6. NADPHX epimerase
   (R)-NADPHX <-> (S)-NADPHX  (cytosol)

7. NADPHX dehydratase
   ADP + (S)-NADPHX -> AMP + H+ + NADPH + Phosphate  (cytosol)

8. NADPH hydratase
   H2O + NADPH -> (S)-NADPHX  (cytosol)
   Genes: k141_108_11 (can also be spontaneous)

Subsystem: Metabolite Repair